De Novo Pyrimidine Synthesis in Dehalococcoides mccartyi 195
Subsystem of Dehalococcoides_ethenogenes_195_SEED_model (yw595/SEED), a genome-scale metabolic model of Dehalococcoides mccartyi 195. It holds 7 reactions and 9 genes.
The model file names no subsystems; reactions are grouped by the subsystem or pathway that their identifiers have in BiGG, VMH, KEGG or MetaCyc, so a group may be only a fragment of its pathway.

- Uracil + PRPP -> PPi + UMP in the cytosol. UMP:pyrophosphate phosphoribosyltransferase (EC 2.4.2.9), encoded by peg.1090.
- H2O + S-Dihydroorotate <-> H+ + N-Carbamoyl-L-aspartate in the cytosol. (S)-Dihydroorotate amidohydrolase (EC 3.5.2.3), encoded by peg.1102.
- O2 + S-Dihydroorotate -> H2O2 + Orotate in the cytosol. (S)-Dihydroorotate:oxygen oxidoreductase (EC 1.3.3.1), encoded by peg.1105 and peg.1327.
- PRPP + Orotate -> PPi + Orotidylic acid in the cytosol. Orotidine-5'-phosphate:pyrophosphate phosphoribosyltransferase (EC 2.4.2.10), encoded by peg.1085.
- H+ + Orotidylic acid -> CO2 + UMP in the cytosol. Orotidine-5'-phosphate carboxy-lyase (EC 4.1.1.23), encoded by peg.25.
- H2O + 2 ATP + L-Glutamine + H2CO3 -> 2 ADP + Phosphate + L-Glutamate + H+ + Carbamoylphosphate in the cytosol. Carbon-dioxide:L-glutamine amido-ligase (ADP-forming, (EC 6.3.5.5), encoded by peg.1103 and peg.1104.
- L-Aspartate + Carbamoylphosphate -> Phosphate + 2 H+ + N-Carbamoyl-L-aspartate in the cytosol. Carbamoyl-phosphate:L-aspartate carbamoyltransferase (EC 2.1.3.2), encoded by peg.1091.